One subsystem of SRR9205817.asm1 (Gibbons-Lab/2021_microbiome_course_data), a genome-scale metabolic model of an organism or community that the file does not name: 12 reactions and 9 genes.
The model file names no subsystems; reactions are grouped by the subsystem or pathway that their identifiers have in BiGG, VMH, KEGG or MetaCyc, so a group may be only a fragment of its pathway.

1. Murein D,D-carboxypeptidase (murein5p3p) (periplasm), EC 3.4.16.4
   H2O + Two linked disacharide pentapeptide and tripeptide murein units (uncrosslinked, middle of chain) => D-Alanine + Two linked disacharide tetrapeptide and tripeptide murein units (uncrosslinked, middle of chain)  (periplasm)
   Genes: k141_144_34 or k141_82_13

2. Murein L,D-carboxypeptidase (murein4p3p) (periplasm), EC 3.4.17.13
   H2O + Two linked disacharide tetrapeptide and tripeptide murein units (uncrosslinked, middle of chain) => D-Alanine + Two linked disacharide tripeptide murein units (uncrosslinked, middle of chain)  (periplasm)

3. Murein polymerizing transglycosylase
   2 Undecaprenyl-diphospho-N-acetylmuramoyl-(N-acetylglucosamine)-L-ala-D-glu-meso-2,6-diaminopimeloyl-D-ala-D-ala [cytosol] => 2 H+ [cytosol] + Two linked disacharide pentapeptide murein units (uncrosslinked, middle of chain) [periplasm] + 2 Undecaprenyl diphosphate [cytosol]
   Genes: k141_130_136 or k141_14_84 or k141_16_20 or k141_37_7 or (k141_130_136 and k141_16_20) or (k141_130_136 and k141_37_7)

4. Murein crosslinking transpeptidase 1A:(A2pm->D-ala) (periplasm)
   Two linked disacharide pentapeptide murein units (uncrosslinked, middle of chain) => D-Alanine + Two disacharide linked murein units, pentapeptide crosslinked tetrapeptide (A2pm->D-ala) (middle of chain)  (periplasm)
   Genes: k141_130_140 or k141_140_7 or k141_14_84 or k141_37_7 or (k141_140_7 and k141_37_7)

5. Murein D,D-carboxypeptidase (murein5px4p) (periplasm), EC 3.4.16.4
   H2O + Two disacharide linked murein units, pentapeptide crosslinked tetrapeptide (A2pm->D-ala) (middle of chain) => D-Alanine + Two disacharide linked murein units, tetrapeptide corsslinked tetrapeptide (A2pm->D-ala) (middle of chain)  (periplasm)
   Genes: k141_144_34 or k141_82_13

6. Murein crosslinking transpeptidase 1B:(A2pm->A2pm) (periplasm)
   Two linked disacharide pentapeptide murein units (uncrosslinked, middle of chain) => D-Alanyl-D-alanine + Two disacharide linked murein units, pentapeptide corsslinked tripeptide (A2pm->A2pm) (middle of chain)  (periplasm)
   Genes: k141_14_84 or k141_37_7

7. Murein D,D-carboxypeptidase (murein5p5p) (periplasm), EC 3.4.16.4
   H2O + Two linked disacharide pentapeptide murein units (uncrosslinked, middle of chain) => D-Alanine + Two linked disacharide pentapeptide and tetrapeptide murein units (uncrosslinked, middle of chain)  (periplasm)
   Genes: k141_144_34 or k141_82_13

8. Murein D,D-carboxypeptidase (murein5p4p) (periplasm), EC 3.4.16.4
   H2O + Two linked disacharide pentapeptide and tetrapeptide murein units (uncrosslinked, middle of chain) => D-Alanine + Two linked disacharide tetrapeptide murein units (uncrosslinked, middle of chain)  (periplasm)
   Genes: k141_144_34 or k141_82_13

9. Murein L,D-carboxypeptidase (murein4p4p) (periplasm), EC 3.4.17.13
   H2O + Two linked disacharide tetrapeptide murein units (uncrosslinked, middle of chain) => D-Alanine + Two linked disacharide tetrapeptide and tripeptide murein units (uncrosslinked, middle of chain)  (periplasm)

10. Murein polymerizing transglycosylase 2 (three linked units)
   Two linked disacharide pentapeptide murein units (uncrosslinked, middle of chain) [periplasm] + Undecaprenyl-diphospho-N-acetylmuramoyl-(N-acetylglucosamine)-L-ala-D-glu-meso-2,6-diaminopimeloyl-D-ala-D-ala [cytosol] => H+ [cytosol] + Three linked disacharide pentapeptide murein units (uncrosslinked, middle of chain) [periplasm] + Undecaprenyl diphosphate [cytosol]
   Genes: k141_130_136 or k141_14_84 or k141_16_20 or k141_37_7 or k141_57_89 or (k141_130_136 and k141_16_20) or (k141_130_136 and k141_37_7)

11. Murein crosslinking transpeptidase 1A:(A2pm->D-ala) (periplasm)
   Three linked disacharide pentapeptide murein units (uncrosslinked, middle of chain) => 2 D-Alanine + Three disacharide linked murein units (pentapeptide crosslinked tetrapeptide (A2pm->D-ala) tetrapeptide corsslinked tetrapeptide (A2pm->D-ala)) (middle of chain)  (periplasm)
   Genes: k141_130_140 or k141_140_7 or k141_14_84 or k141_37_7 or (k141_140_7 and k141_37_7)

12. Murein D,D-carboxypeptidase (murein5px4px4p) (periplasm), EC 3.4.16.4
   H2O + Three disacharide linked murein units (pentapeptide crosslinked tetrapeptide (A2pm->D-ala) tetrapeptide corsslinked tetrapeptide (A2pm->D-ala)) (middle of chain) => D-Alanine + Three disacharide linked murein units (tetrapeptide crosslinked tetrapeptide (A2pm->D-ala) & tetrapeptide corsslinked tetrapeptide (A2pm->D-ala)) (middle of chain)  (periplasm)
   Genes: k141_144_34 or k141_82_13

Subsystem: Murein Biosynthesis